One carbon pool by folate in Spirochaeta thermophila (strain ATCC 700085 / DSM 6578 / Z-1203)
Subsystem of Path2Models BMID000000142131, a genome-scale metabolic model of Spirochaeta thermophila (strain ATCC 700085 / DSM 6578 / Z-1203). It holds 18 reactions and 11 genes.
The model assigns no subsystems; reactions are grouped by the KEGG pathway of their KEGG reaction, so a group may be only a fragment of its pathway. Arrows are two-way because the pipeline did not curate directions.

- H(+) + (6R)-5,10-methylenetetrahydrofolate + dUMP + NADPH <-> dTMP + NADP(+) + (6S)-5,6,7,8-tetrahydrofolate in the intracellular. 5,10-methylenetetrahydrofolate,NADPH:dUMP C-methyltransferase (EC 2.1.1.148), encoded by Spith_2253. KEGG R06613.
- H(+) + (6R)-5,10-methylenetetrahydrofolate + NADPH <-> 5-methyltetrahydrofolate(2-) + NADP(+) in the intracellular. 5-methyltetrahydrofolate:NADP+ oxidoreductase (EC 1.5.1.20, 1.7.99.5), encoded by Spith_2204. KEGG R01224.
- L-methionine zwitterion + (6S)-5,6,7,8-tetrahydrofolate <-> homocysteine zwitterion + 5-methyltetrahydrofolate(2-) in the intracellular. 5-Methyltetrahydrofolate:L-homocysteine S-methyltransferase (EC 2.1.1.13, 2.1.1.14), encoded by Spith_0199 or Spith_1727. KEGG R00946.
- H(+) + NADH(2-) + (6R)-5,10-methylenetetrahydrofolate <-> 5-methyltetrahydrofolate(2-) + NAD(+) in the intracellular. 5-methyltetrahydrofolate:NAD+ oxidoreductase (EC 1.5.1.20), encoded by Spith_2204. KEGG R07168.
- 2 H(+) + 2 reduced ferredoxin + (6R)-5,10-methylenetetrahydrofolate <-> 2 oxidized ferredoxin + 5-methyltetrahydrofolate(2-) in the intracellular. 5-methyltetrahydrofolate:ferredoxin oxidoreductase (EC 1.5.7.1), encoded by Spith_2204. KEGG R01217.
- (6R)-5,10-methylenetetrahydrofolate + NAD(+) <-> NADH(2-) + (6R)-5,10-methenyltetrahydrofolate in the intracellular. 5,10-methylenetetrahydrofolate:NAD+ oxidoreductase (EC 1.5.1.15, 1.5.1.5), encoded by Spith_1017. KEGG R01218.
- H2O + N(1)-(5-phospho-D-ribosyl)glycinamide(1-) + (6R)-5,10-methenyltetrahydrofolate <-> 2 H(+) + N(2)-formyl-N(1)-(5-phospho-D-ribosyl)glycinamide(2-) + (6S)-5,6,7,8-tetrahydrofolate in the intracellular. R04326 (EC 2.1.2.2), encoded by Spith_1293. KEGG R04326.
- H(+) + N(2)-formyl-N(1)-(5-phospho-D-ribosyl)glycinamide(2-) + (6S)-5,6,7,8-tetrahydrofolate <-> 10-formyltetrahydrofolate(2-) + N(1)-(5-phospho-D-ribosyl)glycinamide(1-) in the intracellular. 10-Formyltetrahydrofolate:5'-phosphoribosylglycinamide formyltransferase (EC 2.1.2.2), encoded by Spith_1293 or Spith_1020. KEGG R04325.
- 10-formyltetrahydrofolate(2-) + 5-amino-1-(5-phospho-D-ribosyl)imidazole-4-carboxamide(2-) <-> 5-formamido-1-(5-phospho-D-ribosyl)imidazole-4-carboxamide(2-) + (6S)-5,6,7,8-tetrahydrofolate in the intracellular. 10-Formyltetrahydrofolate:5'-phosphoribosyl-5-amino-4-imidazolecarboxamide formyltransferase (EC 2.1.2.3), encoded by Spith_1020 or Spith_1293. KEGG R04560.
- (6R)-5,10-methylenetetrahydrofolate + H2O + glycine <-> L-serine + (6S)-5,6,7,8-tetrahydrofolate in the intracellular. 5,10-Methylenetetrahydrofolate:glycine hydroxymethyltransferase (EC 2.1.2.1), encoded by Spith_0158. KEGG R00945.
- H2O + 10-formyltetrahydrofolate(2-) <-> H(+) + formate + (6S)-5,6,7,8-tetrahydrofolate in the intracellular. 10-Formyltetrahydrofolate amidohydrolase (EC 3.5.1.10), encoded by Spith_1716. KEGG R00944.
- ATP + formate + (6S)-5,6,7,8-tetrahydrofolate <-> 10-formyltetrahydrofolate(2-) + ADP + phosphate in the intracellular. Formate:tetrahydrofolate ligase (ADP-forming) (EC 3.5.4.9, 6.3.4.3), encoded by Spith_1020 or Spith_1293. KEGG R00943.
- H2O + (6R)-5,10-methenyltetrahydrofolate <-> H(+) + 10-formyltetrahydrofolate(2-) in the intracellular. 5,10-Methenyltetrahydrofolate 5-hydrolase (decyclizing) (EC 3.5.4.9, 6.3.4.3), encoded by Spith_1017. KEGG R01655.
- (6S)-5,6,7,8-tetrahydrofolate + N-formylmethionyl-tRNA(fMet) <-> 10-formyltetrahydrofolate(2-) + Met-tRNA(Met) in the intracellular. 10-Formyltetrahydrofolate:L-methionyl-tRNA N-formyltransferase (EC 2.1.2.9), encoded by Spith_2079. KEGG R03940.
- D-alanine zwitterion + (6R)-5,10-methylenetetrahydrofolate + H2O <-> 2-methylserine zwitterion + (6S)-5,6,7,8-tetrahydrofolate in the intracellular. 5,10-Methylenetetrahydrofolate:D-alanine 2-hydroxymethyltransferase (EC 2.1.2.7), encoded by Spith_0158. KEGG R01225.
- NH4(+) + dihydrolipoylprotein + (6R)-5,10-methylenetetrahydrofolate <-> (6S)-5,6,7,8-tetrahydrofolate + S(8)-aminomethyldihydrolipoylprotein in the intracellular. S-aminomethyldihydrolipoylprotein:(6S)-tetrahydrofolate aminomethyltransferase (ammonia-forming) (EC 2.1.2.10), encoded by Spith_0158. KEGG R04125.
- (6R)-5,10-methylenetetrahydrofolate + NADP(+) <-> (6R)-5,10-methenyltetrahydrofolate + NADPH in the intracellular. 5,10-methylenetetrahydrofolate:NADP+ oxidoreductase (EC 1.5.1.5), encoded by Spith_1017. KEGG R01220.
- H(+) + ATP + 5-Formyltetrahydrofolate <-> H(+) + (6R)-5,10-methenyltetrahydrofolate + ADP + phosphate in the intracellular. 5-Formyltetrahydrofolate cyclo-ligase (ADP-forming) (EC 6.3.3.2), encoded by Spith_0208. KEGG R02301.

Genes: Spith_1293, Spith_1020, Spith_2253, Spith_0158, Spith_0199, Spith_1727, Spith_1716, Spith_2204, Spith_1017, Spith_0208, Spith_2079